Citrate cycle (TCA cycle) in Chlamydia psittaci VS225
Subsystem of Path2Models BMID000000142745, a genome-scale metabolic model of Chlamydia psittaci VS225. It holds 18 reactions and 16 genes.
The model assigns no subsystems; reactions are grouped by the KEGG pathway of their KEGG reaction, so a group may be only a fragment of its pathway. Arrows are two-way because the pipeline did not curate directions.

1. pyruvate:thiamin diphosphate acetaldehydetransferase (decarboxylating), EC 1.2.4.1, 2.2.1.6, 4.1.1.1
   H(+) + H(+) + pyruvate + Thiamine diphosphate <-> CO(2) + 2-Hydroxyethyl-ThPP  (intracellular)
   Genes: B600_0554 or B600_0555 or B600_0553 or B600_1063

2. R03270, EC 1.2.4.1
   H(+) + [Dihydrolipoyllysine-residue acetyltransferase] S-acetyldihydrolipoyllysine + Thiamine diphosphate <-> 2-Hydroxyethyl-ThPP + Enzyme N6-(lipoyl)lysine  (intracellular)
   Genes: B600_0554 or B600_0555 or B600_0553 or B600_1063

3. enzyme N6-(dihydrolipoyl)lysine:NAD+ oxidoreductase, EC 1.8.1.4
   H(+) + NADH(2-) + Enzyme N6-(lipoyl)lysine <-> dihydrolipoylprotein + NAD(+)  (intracellular)
   Genes: B600_1063 or B600_0258 or B600_0487 or B600_0488 or B600_0382 or B600_0553 or B600_0554 or B600_0555

4. acetyl-CoA:enzyme N6-(dihydrolipoyl)lysine S-acetyltransferase, EC 2.3.1.12
   dihydrolipoylprotein + acetyl-CoA(4-) <-> CoA + [Dihydrolipoyllysine-residue acetyltransferase] S-acetyldihydrolipoyllysine  (intracellular)
   Genes: B600_0553 or B600_0554 or B600_0555 or B600_1063

5. succinyl-CoA:enzyme N6-(dihydrolipoyl)lysine S-succinyltransferase, EC 2.3.1.61
   dihydrolipoylprotein + succinyl-CoA(5-) <-> CoA + [Dihydrolipoyllysine-residue succinyltransferase] S-succinyldihydrolipoyllysine  (intracellular)
   Genes: B600_0258 or B600_0488 or B600_0487 or B600_1063

6. R03316, EC 1.2.4.2
   [Dihydrolipoyllysine-residue succinyltransferase] S-succinyldihydrolipoyllysine + Thiamine diphosphate <-> 3-Carboxy-1-hydroxypropyl-ThPP + Enzyme N6-(lipoyl)lysine  (intracellular)
   Genes: B600_0487 or B600_0258 or B600_0488 or B600_1063

7. R00621, EC 1.2.4.2
   2 H(+) + 2-oxoglutarate + Thiamine diphosphate <-> CO(2) + 3-Carboxy-1-hydroxypropyl-ThPP  (intracellular)
   Genes: B600_0487 or B600_0258 or B600_0488 or B600_1063

8. GTP:oxaloacetate carboxy-lyase (adding GTP;phosphoenolpyruvate-forming), EC 4.1.1.32
   H(+) + oxaloacetate + GTP <-> CO(2) + GDP(2-) + phosphoenolpyruvate  (intracellular)
   Genes: B600_1043

9. ITP:oxaloacetate carboxy-lyase (adding ITP; phosphoenolpyruvate-forming), EC 4.1.1.32, 4.1.1.49
   H(+) + CO(2) + phosphoenolpyruvate + IDP <-> ITP(3-) + oxaloacetate  (intracellular)
   Genes: B600_1043

10. Succinate:CoA ligase (IDP-forming), EC 6.2.1.4
   H(+) + phosphate + IDP + succinyl-CoA(5-) <-> CoA + succinate(2-) + ITP(3-)  (intracellular)
   Genes: B600_0894 or B600_0895

11. Succinate:CoA ligase (ADP-forming), EC 6.2.1.4, 6.2.1.5
   ADP + phosphate + succinyl-CoA(5-) <-> CoA + succinate(2-) + ATP  (intracellular)
   Genes: B600_0894 or B600_0895

12. Succinate:CoA ligase (GDP-forming), EC 6.2.1.4
   H(+) + CoA + succinate(2-) + GTP <-> GDP(2-) + phosphate + succinyl-CoA(5-)  (intracellular)
   Genes: B600_0894 or B600_0895

13. 2-oxoglutarate:ferredoxin oxidoreductase (decarboxylating), EC 1.2.7.3
   2 H(+) + CO(2) + 2 reduced ferredoxin + succinyl-CoA(5-) <-> CoA + 2 oxidized ferredoxin + 2-oxoglutarate  (intracellular)
   Genes: B600_0258 or B600_0487 or B600_0488 or B600_1063

14. pyruvate:ferredoxin 2-oxidoreductase (CoA-acetylating), EC 1.2.7.-, 1.2.7.1
   H(+) + CO(2) + reduced ferredoxin + acetyl-CoA(4-) <-> CoA + oxidized ferredoxin + pyruvate  (intracellular)
   Genes: B600_0553 or B600_0554 or B600_0555 or B600_1063

15. Succinate:ubiquinone oxidoreductase, EC 1.3.5.1
   succinate(2-) + Ubiquinone <-> Ubiquinol + fumarate(2-)  (intracellular)
   Genes: B600_1105 or B600_1106 or B600_1107

16. (S)-malate hydro-lyase (fumarate-forming), EC 4.2.1.2
   H2O + fumarate(2-) <-> (S)-malate  (intracellular)
   Genes: B600_0854

17. (S)-malate:NAD+ oxidoreductase, EC 1.1.1.299, 1.1.1.37, 1.1.1.38
   H(+) + NADH(2-) + oxaloacetate <-> NAD(+) + (S)-malate  (intracellular)
   Genes: B600_0839

18. ATP:oxaloacetate carboxy-lyase (transphosphorylating;phosphoenolpyruvate-forming), EC 4.1.1.49
   CO(2) + ADP + phosphoenolpyruvate <-> ATP + oxaloacetate  (intracellular)
   Genes: B600_1043